One subsystem of 1056 (emmaatlls/git_repository_emma), a genome-scale metabolic model of an organism or community that the file does not name: 3 reactions and 2 genes.
The model file names no subsystems; reactions are grouped by the subsystem or pathway that their identifiers have in BiGG, VMH, KEGG or MetaCyc, so a group may be only a fragment of its pathway.

reaction | equation | compartment | EC | gene rule | PMID
Inorganic diphosphatase | H2O + Diphosphate -> 2 Phosphate + H+ | cytosol | - | LGNGDG_04761 | -
Polyphosphate utilization  GDP dependent | 47 GDP + Polyphosphate 50 -> 47 GTP + Inorganic triphosphate | cytosol | - | LGNGDG_04075 | -
Polyphosphate kinase  PolyP synthesis | 47 ATP + Inorganic triphosphate <-> 47 ADP + Polyphosphate 50 | cytosol | - | LGNGDG_04075 | -

Subsystem: Inorganic polyphosphates metabolism